One subsystem of 1284686.3 (emmamglass/ProbioticsAndWomensHealth), a genome-scale metabolic model of Anaerococcus lactolyticus S7-1-13: 4 reactions and 4 genes.
The model file names no subsystems; reactions are grouped by the subsystem or pathway that their identifiers have in BiGG, VMH, KEGG or MetaCyc, so a group may be only a fragment of its pathway.
The model names genes by KEGG entries, such as fma:FMG_1381. These are probably homologs, not this organism's own genes.

reaction | equation | compartment | EC | gene rule | PMID
4-isopropenyl-7-methyloxepan-2-one lactonohydrolase | (4S,7R)-4-Isopropenyl-7-methyl-2-oxo-oxepanone + H2O -> (3S)-6-Hydroxy-3-isopropenyl-heptanoate + H+ | cytosol | 3.1.1.83 | fma:FMG_1381 or lmoi:VV02_16325 | -
cis-2-Methyl-5-isopropylhexa-2,5-dienoyl-CoA hydro-lyase | cis-2-Methyl-5-isopropylhexa-2,5-dienoyl-CoA + H2O <-> 3-Hydroxy-2,6-dimethyl-5-methylene-heptanoyl-CoA | cytosol | 4.2.1.17 | caq:IM40_01880 | -
trans-2-Methyl-5-isopropylhexa-2,5-dienoyl-CoA hydro-lyase | trans-2-Methyl-5-isopropylhexa-2,5-dienoyl-CoA + H2O <-> 3-Hydroxy-2,6-dimethyl-5-methylene-heptanoyl-CoA | cytosol | 4.2.1.17 | caq:IM40_01880 | -
Aldehyde:NAD+ oxidoreductase | Perillaldehyde + H2O + NAD <-> Perillic acid + NADH + 2 H+ | cytosol | 1.2.1.3 | apr:Apre_0503 | -

Subsystem: Limonene and pinene degradation